One subsystem of AGORA2 Staphylococcus aureus M1007, a genome-scale metabolic model of Staphylococcus aureus M1007, version 2.01: 191 reactions and 149 genes (part 2 of 2).

- ATP [cytosol] + Glycyl-L-tyrosine [extracellular space] + H2O [cytosol] -> ADP [cytosol] + Glycyl-L-tyrosine [cytosol] + H+ [cytosol] + phosphate [cytosol]. Glycyl-L-tyrosine transport via ABC system, encoded by (U51_RS11215 or U51_RS11235) or (U51_RS11245 or U51_RS11205) or (U51_RS11230 or U51_RS11210) or U51_RS04960 or (U51_RS11225 or U51_RS07410 or U51_RS11220).
- Glycine [extracellular space] + H+ [extracellular space] <-> Glycine [cytosol] + H+ [cytosol]. Glycine Reversible Transport via Proton Symport, encoded by 1158707.3.2336_7.peg or 1158707.3.279_7.peg.
- H2O [extracellular space] <-> H2O [cytosol]. H2O Transport via Diffusion, no gene assigned.
- Hydrogen sulfide [extracellular space] <-> Hydrogen sulfide [cytosol]. h2s transport (diffusion), no gene assigned.
- ATP [cytosol] + H2O [cytosol] + Protoheme [extracellular space] -> ADP [cytosol] + H+ [cytosol] + Protoheme [cytosol] + phosphate [cytosol]. Heme transport via ABC system (EC 3.6.3.41), encoded by (U51_RS11490 or U51_RS06800 or U51_RS03355) and U51_RS03345 and U51_RS03350.
- ATP [cytosol] + H2O [cytosol] + Hg2+ [cytosol] -> ADP [cytosol] + H+ [cytosol] + Hg2+ [extracellular space] + phosphate [cytosol]. Mercury (Hg+2) ABC transporter, encoded by U51_RS05470.
- L-histidine [cytosol] <-> L-histidine [extracellular space]. Transport of L-Histidine by Y+ Transporter, encoded by 1158707.3.154_16.peg.
- 4-Amino-5-hydroxymethyl-2-methylpyrimidine [extracellular space] + ATP [cytosol] + H2O [cytosol] -> 4-Amino-5-hydroxymethyl-2-methylpyrimidine [cytosol] + ADP [cytosol] + H+ [cytosol] + phosphate [cytosol]. Hydroxymethylpyrimidine transport via ABC, encoded by 1158707.3.1571_29.peg.
- H+ [extracellular space] + L-isoleucine [extracellular space] <-> H+ [cytosol] + L-isoleucine [cytosol]. L-isoleucine reversible transport via proton symport, encoded by U51_RS13895 or U51_RS07805 or U51_RS07175.
- L-isoleucine [extracellular space] + Sodium [extracellular space] -> L-isoleucine [cytosol] + Sodium [cytosol]. Transport of L-Isoleucine  via Sodium Symport, encoded by 1158707.3.727_27.peg or 1158707.3.847_27.peg.
- H+ [extracellular space] + Inosine [extracellular space] <-> H+ [cytosol] + Inosine [cytosol]. Inosine Transport in via Proton Symport, Reversible, encoded by U51_RS09080.
- Lactose [extracellular space] + Phosphoenolpyruvate [cytosol] -> Lactose 6-phosphate [cytosol] + Pyruvate [cytosol]. Lactose transport via PEP:Pyr PTS (EC 2.8.3.1), encoded by U51_RS03445 or U51_RS03450 or U51_RS03445.
- H+ [extracellular space] + L-leucine [extracellular space] <-> H+ [cytosol] + L-leucine [cytosol]. L-leucine reversible transport via proton symport, encoded by U51_RS07175 or U51_RS07805 or U51_RS13895.
- L-leucine [extracellular space] + Sodium [extracellular space] -> L-leucine [cytosol] + Sodium [cytosol]. Transport of L-Leucine via Sodium Symport, encoded by 1158707.3.727_27.peg or 1158707.3.847_27.peg.
- H+ [extracellular space] + L-lysine [cytosol] -> H+ [cytosol] + L-lysine [extracellular space]. L-lysine transport out via proton antiport (cytoplasm to extracellular), encoded by U51_RS10625.
- H+ [extracellular space] + L-lactate [extracellular space] <-> H+ [cytosol] + L-lactate [cytosol]. L-Lactate Reversible Transport via Proton Symport, encoded by U51_RS06775 or U51_RS04390.
- L-malate [extracellular space] + Sodium [extracellular space] <-> L-malate [cytosol] + Sodium [cytosol]. na1[c]/malate symporter, encoded by U51_RS06210.
- H+ [extracellular space] + L-malate [extracellular space] <-> H+ [cytosol] + L-malate [cytosol]. L-malate reversible transport via proton symport, encoded by U51_RS06210.
- ATP [cytosol] + H2O [cytosol] + Maltohexaose [extracellular space] -> ADP [cytosol] + H+ [cytosol] + Maltohexaose [cytosol] + phosphate [cytosol]. maltohexaose transport via ABC system, encoded by U51_RS07295 or U51_RS07300 or U51_RS07285 or U51_RS07290.
- ATP [cytosol] + H2O [cytosol] + maltotriose [extracellular space] -> ADP [cytosol] + H+ [cytosol] + maltotriose [cytosol] + phosphate [cytosol]. Maltotriose transport via ABC system (EC 3.6.3), encoded by U51_RS07300 and U51_RS07285 and U51_RS07295 and U51_RS07290.
- ATP [cytosol] + H2O [cytosol] + Maltose [extracellular space] -> ADP [cytosol] + H+ [cytosol] + Maltose [cytosol] + phosphate [cytosol]. maltose transport via ABC system (EC 3.6.3.19), encoded by U51_RS07285 or U51_RS07285 or (U51_RS07300 and U51_RS07295 and U51_RS07290).
- Maltose [extracellular space] + Phosphoenolpyruvate [cytosol] -> Maltose 6-phosphate [cytosol] + Pyruvate [cytosol]. maltose transport via PEP:Pyr PTS, encoded by U51_RS07445 and unknown gene and U51_RS07445 and U51_RS11730.
- D-Mannose 6-phosphate [extracellular space] + 2 phosphate [cytosol] -> D-Mannose 6-phosphate [cytosol] + 2 phosphate [extracellular space]. Mannose-6-phosphate transport via phosphate antiport, encoded by U51_RS07325.
- ATP [cytosol] + H2O [cytosol] + D-Mannose [extracellular space] -> ADP [cytosol] + H+ [cytosol] + D-Mannose [cytosol] + phosphate [cytosol]. mannose transport via ABC transporter, no gene assigned.
- D-Mannose [extracellular space] + Phosphoenolpyruvate [cytosol] -> D-Mannose 6-phosphate [cytosol] + Pyruvate [cytosol]. D-mannose transport via PEP:Pyr PTS, encoded by U51_RS11730 and U51_RS05945 and U51_RS05945 and unknown gene and U51_RS05945.
- ATP [cytosol] + H2O [cytosol] + L-methionyl-L-alanine [extracellular space] -> ADP [cytosol] + H+ [cytosol] + L-methionyl-L-alanine [cytosol] + phosphate [cytosol]. L-methionyl-L-alanine transport via ABC system, encoded by (U51_RS11215 or U51_RS11235) or (U51_RS11205 or U51_RS11245) or (U51_RS11210 or U51_RS11230) or U51_RS04960 or (U51_RS11220 or U51_RS07410 or U51_RS11225).
- ATP [cytosol] + H2O [cytosol] + D-Methionine [extracellular space] -> ADP [cytosol] + H+ [cytosol] + D-Methionine [cytosol] + phosphate [cytosol]. D-methionine transport via ABC system, encoded by (U51_RS10695 or U51_RS08690) and unknown gene and (U51_RS10700 or U51_RS08695).
- ATP [cytosol] + H2O [cytosol] + L-Methionine Sulfoxide [extracellular space] -> ADP [cytosol] + H+ [cytosol] + L-Methionine Sulfoxide [cytosol] + phosphate [cytosol]. L-methionine S-oxide transport via ABC system, encoded by (U51_RS08690 or U51_RS10695) and (U51_RS10700 or U51_RS08695) and unknown gene.
- ATP [cytosol] + H2O [cytosol] + L-methionine-R-sulfoxide [extracellular space] -> ADP [cytosol] + H+ [cytosol] + L-methionine-R-sulfoxide [cytosol] + phosphate [cytosol]. L-methionine R-oxide transport via ABC system, encoded by (U51_RS10695 or U51_RS08690) and unknown gene and (U51_RS08695 or U51_RS10700).
- ATP [cytosol] + H2O [cytosol] + L-methionine [extracellular space] -> ADP [cytosol] + H+ [cytosol] + L-methionine [cytosol] + phosphate [cytosol]. L-methionine transport via ABC system, encoded by 1158707.3.1016_23.peg or 1158707.3.1018_25.peg or 1158707.3.1380_23.peg or 1158707.3.1382_25.peg or 1158707.3.523_28.peg or 1158707.3.524_27.peg or 1158707.3.525_26.peg.
- H+ [extracellular space] + L-methionine [extracellular space] <-> H+ [cytosol] + L-methionine [cytosol]. L-methionine reversible transport via proton symport, encoded by 1158707.3.164.peg.
- Menaquinone 8 [cytosol] <-> Menaquinone 8 [extracellular space]. Menaquinone Secretion/ Uptake (Menaquinone 8), no gene assigned.
- D-Mannitol [extracellular space] + Phosphoenolpyruvate [cytosol] -> D-Mannitol 1-phosphate [cytosol] + Pyruvate [cytosol]. mannitol transport via PEP:Pyr PTS, encoded by unknown gene and U51_RS18385 and U51_RS18385 and U51_RS11730 and U51_RS18395.
- ATP [cytosol] + H2O [cytosol] + Mn2+ [extracellular space] -> ADP [cytosol] + H+ [cytosol] + Mn2+ [cytosol] + phosphate [cytosol]. manganese transport via ABC system (EC 3.6.3.35), encoded by U51_RS09705 and U51_RS09695 and U51_RS09700 and unknown gene.
- H+ [extracellular space] + Mn2+ [extracellular space] -> H+ [cytosol] + Mn2+ [cytosol]. manganese transport in via proton symport, encoded by U51_RS11845.
- Menaquinone 7 [cytosol] -> Menaquinone 7 [extracellular space]. Menaquinone 7 secretion, no gene assigned.
- H+ [cytosol] + Nicotinate [cytosol] <-> H+ [extracellular space] + Nicotinate [extracellular space]. Nicotinic acid transport by proton symport reversible, no gene assigned.
- H+ [extracellular space] + Sodium [cytosol] -> H+ [cytosol] + Sodium [extracellular space]. sodium transport out via proton antiport, encoded by (U51_RS04795 or U51_RS09690 or U51_RS11315) or (U51_RS04035 and (U51_RS11315 or U51_RS04795 or U51_RS09690)).
- H+ [cytosol] + Nicotinamide [cytosol] <-> H+ [extracellular space] + Nicotinamide [extracellular space]. Nicotinamide transport by proton symport reversible, no gene assigned.
- Ammonium [extracellular space] <-> Ammonium [cytosol]. Transport of Ammonium ion (EC 3.2.1.18), no gene assigned.
- ATP [cytosol] + H2O [cytosol] + nickel [extracellular space] -> ADP [cytosol] + H+ [cytosol] + nickel [cytosol] + phosphate [cytosol]. nickel transport via ABC system (EC 3.6.3.24), encoded by U51_RS06225.
- H+ [extracellular space] + Nitrate [extracellular space] -> H+ [cytosol] + Nitrate [cytosol]. nitrate transport in via proton symport, encoded by U51_RS04500.
- Nitrite [cytosol] + Nitrate [extracellular space] -> Nitrite [extracellular space] + Nitrate [cytosol]. nitrate transport in via nitrite antiport, encoded by 1158707.3.227_9.peg.
- O2 [extracellular space] -> O2 [cytosol]. O2 transport in via diffusion, no gene assigned.
- ATP [cytosol] + H2O [cytosol] + Lead [cytosol] -> ADP [cytosol] + H+ [cytosol] + Lead [extracellular space] + phosphate [cytosol]. Lead (Pb+2) ABC transporter, encoded by U51_RS05470.
- Pimelate [extracellular space] <-> Pimelate [cytosol]. pimelate transport via diffusion, reversible, no gene assigned.
- ATP [cytosol] + H2O [cytosol] + phosphate [extracellular space] -> ADP [cytosol] + H+ [cytosol] + 2 phosphate [cytosol]. phosphate transport via ABC system (EC 3.6.3.27), encoded by U51_RS13785 and U51_RS13780 and U51_RS13775 and U51_RS13770.
- H+ [extracellular space] + phosphate [extracellular space] -> H+ [cytosol] + phosphate [cytosol]. PIt6b irreversible, encoded by U51_RS09865.
- 3 Sodium [extracellular space] + phosphate [extracellular space] -> 3 Sodium [cytosol] + phosphate [cytosol]. PIt7ir, encoded by U51_RS06750.
- Sodium [extracellular space] + (R)-Pantothenate [extracellular space] -> Sodium [cytosol] + (R)-Pantothenate [cytosol]. Pantothenate sodium symporter, encoded by 1158707.3.2545_1.peg.
- H+ [cytosol] + Diphosphate [cytosol] -> H+ [extracellular space] + Diphosphate [extracellular space]. Diphosphate export via proton symport, encoded by U51_RS09865.
- L-proline [extracellular space] <-> L-proline [cytosol]. Transport of Proline via Pat4, encoded by U51_RS09355.
- H+ [extracellular space] + L-proline [extracellular space] -> H+ [cytosol] + L-proline [cytosol]. L proline transport in via proton symport, encoded by U51_RS09355.
- Sodium [extracellular space] + L-proline [extracellular space] -> Sodium [cytosol] + L-proline [cytosol]. Na+/Proline-L Symporter, encoded by U51_RS17035.
- ATP [cytosol] + H2O [cytosol] + Putrescine [extracellular space] -> ADP [cytosol] + H+ [cytosol] + phosphate [cytosol] + Putrescine [cytosol]. Putrescine-ABC transport (EC 3.6.3.31), encoded by unknown genes and U51_RS11830 and unknown gene and U51_RS11825 and U51_RS11820 and U51_RS11815.
- H+ [extracellular space] + Riboflavin [extracellular space] <-> H+ [cytosol] + Riboflavin [cytosol]. riboflavin transport in via proton symport reversible, encoded by U51_RS14325.
- Phosphoenolpyruvate [cytosol] + Salicin [extracellular space] -> Pyruvate [cytosol] + Salicin 6-phosphate [cytosol]. salicin transport via PEP:Pyr PTS, encoded by unknown genes and U51_RS11730 and unknown genes.
- Phosphoenolpyruvate [cytosol] + D-glucitol [extracellular space] -> Pyruvate [cytosol] + D-Sorbitol 6-phosphate [cytosol]. D sorbitol transport via PEPPyr PTS, encoded by unknown genes and U51_RS11730.
- H+ [extracellular space] + L-serine [extracellular space] <-> H+ [cytosol] + L-serine [cytosol]. L-serine reversible transport via proton symport, encoded by U51_RS15700 or U51_RS04790.
- ATP [cytosol] + H2O [cytosol] + Siroheme [extracellular space] -> ADP [cytosol] + H+ [cytosol] + phosphate [cytosol] + Siroheme [cytosol]. Siroheme transport via ABC system, no gene assigned.
- H+ [extracellular space] + sulfate [extracellular space] <-> H+ [cytosol] + sulfate [cytosol]. sulfate transport in via proton symport, no gene assigned.
- ATP [cytosol] + H2O [cytosol] + Spermidine [extracellular space] -> ADP [cytosol] + H+ [cytosol] + phosphate [cytosol] + Spermidine [cytosol]. spermidine transport via ABC system (EC 3.6.3.31), encoded by U51_RS11820 and U51_RS11815 and unknown gene and U51_RS11825 and U51_RS11830 and unknown genes.
- H+ [extracellular space] + Succinate [extracellular space] <-> H+ [cytosol] + Succinate [cytosol]. succinate transport via proton symport, no gene assigned.
- Phosphoenolpyruvate [cytosol] + Sucrose [extracellular space] -> Pyruvate [cytosol] + Sucrose 6-phosphate [cytosol]. sucrose transport via PEP:Pyr PTS (EC 2.7.1.69), encoded by unknown gene and U51_RS04455 and U51_RS04455 and U51_RS11730.
- H+ [extracellular space] + Thymidine [extracellular space] <-> H+ [cytosol] + Thymidine [cytosol]. Thymidine Transport in via Proton Symport Reversible, encoded by U51_RS09080.
- Sodium [extracellular space] + Thymidine [extracellular space] -> Sodium [cytosol] + Thymidine [cytosol]. Thymidine Transport in via Sodium Symport, encoded by U51_RS07845.
- ATP [cytosol] + H2O [cytosol] + Thiamin [extracellular space] -> ADP [cytosol] + H+ [cytosol] + phosphate [cytosol] + Thiamin [cytosol]. thiamine transport via ABC system, no gene assigned.
- Thiamin [extracellular space] <-> Thiamin [cytosol]. Thiamine Transprot (Passive - Red Blood Cell), no gene assigned.
- H+ [extracellular space] + Trimethylamine N-oxide [extracellular space] <-> H+ [cytosol] + Trimethylamine N-oxide [cytosol]. Trimethylamine N-oxide transport via proton symport, reversible, no gene assigned.
- H+ [extracellular space] + trimethylamine [extracellular space] <-> H+ [cytosol] + trimethylamine [cytosol]. Trimethylamine transport via proton symport, reversible, no gene assigned.
- Phosphoenolpyruvate [cytosol] + Trehalose [extracellular space] -> Pyruvate [cytosol] + alpha,alpha-Trehalose 6-phosphate [cytosol]. trehalose transport via PEP:Pyr PTS (EC 2.7.1.69), encoded by U51_RS08750 and unknown gene and U51_RS08750 and U51_RS11730.
- H+ [extracellular space] + uracil [extracellular space] -> H+ [cytosol] + uracil [cytosol]. uracil transport in via proton symport, encoded by U51_RS12650.
- Urea [extracellular space] <-> Urea [cytosol]. Urea Transport via Facilitate Diffusion, encoded by U51_RS03960.
- H+ [extracellular space] + Uridine [extracellular space] <-> H+ [cytosol] + Uridine [cytosol]. Uridine Transport in via Proton Symport Reversible, encoded by U51_RS09080.
- Sodium [extracellular space] + Uridine [extracellular space] -> Sodium [cytosol] + Uridine [cytosol]. Uridine Transport in via Sodium Symport, encoded by U51_RS07845.
- H+ [extracellular space] + L-valine [extracellular space] <-> H+ [cytosol] + L-valine [cytosol]. L-valine reversible transport via proton symport, encoded by U51_RS13895 or U51_RS07805 or U51_RS07175.
- Sodium [extracellular space] + L-valine [extracellular space] -> Sodium [cytosol] + L-valine [cytosol]. L-Valine Transport in via Sodium Symport, encoded by 1158707.3.727_27.peg or 1158707.3.847_27.peg.
- H+ [extracellular space] + Xanthine [extracellular space] -> H+ [cytosol] + Xanthine [cytosol]. xanthine transport in via proton symport, encoded by 1158707.3.945.peg.
- ATP [cytosol] + H2O [cytosol] + Zinc [extracellular space] -> ADP [cytosol] + H+ [cytosol] + phosphate [cytosol] + Zinc [cytosol]. zinc transport via ABC system (EC 3.6.3.5), encoded by U51_RS15015 and unknown gene and U51_RS15010.
- L-glutamate [extracellular space] + Sodium [extracellular space] -> L-glutamate [cytosol] + Sodium [cytosol]. Major Facilitator (Mfs) Tcdb:2.A.18.6.3, encoded by U51_RS04270.
- formaldehyde [extracellular space] <-> formaldehyde [cytosol]. Free Diffusion, no gene assigned.
- Chloride [extracellular space] <-> Chloride [cytosol]. Major Facilitator(MFS) TCDB:2.A.1.14.6, no gene assigned.
- 7-Aminoclonazepam [extracellular space] <-> 7-Aminoclonazepam [cytosol]. 7-Aminoclonazepam transport, reversible, hypothetical reaction, no gene assigned.
- 7-Amino Nitrozepam [extracellular space] <-> 7-Amino Nitrozepam [cytosol]. 7-Amino Nitrozepam transport, reversible, hypothetical reaction, no gene assigned.
- Chloramphenicol [extracellular space] <-> Chloramphenicol [cytosol]. Chloramphenicol transport, reversible, hypothetical reaction, no gene assigned.
- Clonazepam [extracellular space] <-> Clonazepam [cytosol]. Clonazepam transport, reversible, hypothetical reaction, no gene assigned.
- Nitrosochloramphenicol [extracellular space] <-> Nitrosochloramphenicol [cytosol]. Nitrosochloramphenicol transport, reversible, hypothetical reaction, no gene assigned.
- Nitrazepam, Benzalin, Neozepam [extracellular space] <-> Nitrazepam, Benzalin, Neozepam [cytosol]. Nitrazepam transport, reversible, hypothetical reaction, no gene assigned.
- Adenosylcobalamin [extracellular space] + ATP [cytosol] + H2O [cytosol] -> Adenosylcobalamin [cytosol] + ADP [cytosol] + H+ [cytosol] + phosphate [cytosol]. Adenosylcobalamin transport via ABC system, encoded by 1158707.3.1176_55.peg or 1158707.3.12_55.peg.
- Adenosylcobalamin [cytosol] -> Adenosylcobalamin [extracellular space]. Release of B12 by SIMPle Diffusion, no gene assigned.
- ATP [cytosol] + Cob(I)alamin [extracellular space] + H2O [cytosol] -> ADP [cytosol] + Cob(I)alamin [cytosol] + H+ [cytosol] + phosphate [cytosol]. Cob(1)alamin transport via ABC system (EC 3.6.3.33), no gene assigned.
- Cob(I)alamin [cytosol] -> Cob(I)alamin [extracellular space]. Cobalamin secretion, no gene assigned.
- ATP [cytosol] + Cu2+ [extracellular space] + H2O [cytosol] -> ADP [cytosol] + Cu2+ [cytosol] + H+ [cytosol] + phosphate [cytosol]. Copper transport via ABC system (EC 3.6.3.4), encoded by U51_RS05470.
- ATP [cytosol] + Cu2+ [cytosol] + H2O [cytosol] -> ADP [cytosol] + Cu2+ [extracellular space] + H+ [cytosol] + phosphate [cytosol]. Copper export via ATPase (EC 3.6.3, 3.6.3.4), encoded by U51_RS05470.
- ATP [cytosol] + H2O [cytosol] + potassium [extracellular space] -> ADP [cytosol] + H+ [extracellular space] + potassium [cytosol] + phosphate [cytosol]. H+/K+ Gastric/Non-Gastric P-ATPase And ABC ATPase (EC 3.6.3.10, 3.6.3.12), encoded by U51_RS17965 or U51_RS17970 or U51_RS17960.
- potassium [extracellular space] <-> potassium [cytosol]. potassium transport via uniport reversible (facilitated diffusion), no gene assigned.
- H+ [extracellular space] + potassium [cytosol] -> H+ [cytosol] + potassium [extracellular space]. potassium proton antiporter irreversible, encoded by U51_RS11750.
- potassium [cytosol] + Ammonium [extracellular space] -> potassium [extracellular space] + Ammonium [cytosol]. ammonium transport out via K+ antiport, encoded by U51_RS17755.
- ATP [cytosol] + H2O [cytosol] + magnesium [extracellular space] -> ADP [cytosol] + H+ [cytosol] + magnesium [cytosol] + phosphate [cytosol]. magnesium transport via ABC system (EC 3.6.3.2), no gene assigned.
- magnesium [cytosol] <-> magnesium [extracellular space]. magnesium transport in/out via permease (no H+), encoded by U51_RS04450 or U51_RS04280.
- ATP [cytosol] + H2O [cytosol] + D-ribose [cytosol] -> ADP [cytosol] + H+ [cytosol] + phosphate [cytosol] + D-ribose [extracellular space]. D-ribose transport out via ABC system, encoded by unknown genes and U51_RS07590.
- ATP [cytosol] + H2O [cytosol] + D-ribose [extracellular space] -> ADP [cytosol] + H+ [cytosol] + phosphate [cytosol] + D-ribose [cytosol]. D-ribose transport via ABC system (EC 3.6.3.17), encoded by unknown genes and U51_RS07590 and unknown gene) or U51_RS07595.

Subsystem: Transport, extracellular